One subsystem of SRR9221937.asm1 (Gibbons-Lab/2021_microbiome_course_data), a genome-scale metabolic model of an organism or community that the file does not name: 6 reactions and 6 genes.
The model file names no subsystems; reactions are grouped by the subsystem or pathway that their identifiers have in BiGG, VMH, KEGG or MetaCyc, so a group may be only a fragment of its pathway.

1. Iron transport from ferric dicitrate via ABC system  periplasm
   ATP [cytosol] + Fe(III)dicitrate [periplasm] + H2O [cytosol] → ADP [cytosol] + Fe(III)dicitrate [cytosol] + H+ [cytosol] + Phosphate [cytosol]
   Genes: (k141_226_12 and k141_226_13) or (k141_35_23 and k141_35_25) or (k141_35_24 and k141_35_25)

2. Ferric dicitrate chelation
   2 Citrate + Iron (Fe3+) ⇌ Fe(III)dicitrate  (cytosol)
   Genes: none (spontaneous)

3. Ferrypioverdine  Pputida specific  Ton dependent transport
   Ferrypyoverdine P putida KT2440 specific [extracellular space] + H+ [periplasm] → Ferrypyoverdine P putida KT2440 specific [periplasm] + H+ [cytosol]

4. Ferrypyoverdine  dissociation reduction  Pputida specific
   2 Ferrypyoverdine P putida KT2440 specific + Reduced pyrroloquinoline-quinone ⇌ 2 Fe2+ + 2 H+ + Pyrroloquinoline-quinone + 2 Pyoverdine P putida specific  (periplasm)

5. Pyoverdine export system
   ATP [cytosol] + H2O [cytosol] + Pyoverdine P putida specific [periplasm] → ADP [cytosol] + H+ [cytosol] + Phosphate [cytosol] + Pyoverdine P putida specific [extracellular space]
   Genes: k141_244_10

6. Ferripyoverdine complex formation  P putida KT2440 specific
   Iron (Fe3+) + Pyoverdine P putida specific ⇌ Ferrypyoverdine P putida KT2440 specific  (extracellular space)
   Genes: none (spontaneous)

Genes: k141_226_12, k141_226_13, k141_35_23, k141_35_25, k141_35_24, k141_244_10

Subsystem: Iron uptake and metabolism